Reactions with no subsystem in Methylobacterium sp. Leaf85 (part 3 of 3)
Subsystem of Methylobacterium_sp__Leaf85_SEED_model (roschlec/phdproject), a genome-scale metabolic model of Methylobacterium sp. Leaf85. It holds 422 reactions and 366 genes.

- ATP + Guanidinoethyl methyl phosphate <=> ADP + H+ + N'-Phosphoguanidinoethyl methyl phosphate in the cytosol_0. ATP:guanidinoethyyl-methyl-phosphate phosphotransferase (EC 2.7.3.7), encoded by fig|1736241.4.peg.4446.
- H2O + ATP + GTP + Sulfate <=> Phosphate + PPi + GDP + H+ + APS in the cytosol_0. Sulfate adenyltransferase, encoded by fig|1736241.4.peg.1842 and fig|1736241.4.peg.1843.
- APS + trdrd => AMP + H+ + Sulfite + trdox in the cytosol_0. AMP sulfite thioredoxin disulfide oxidoreductaseadenosine 5 phosphosulfate forming (EC 1.8.4.10), encoded by (fig|1736241.4.peg.1024 or fig|1736241.4.peg.3825 or fig|1736241.4.peg.1841) and fig|1736241.4.peg.1841.
- H2O + trdox + Peptide-L-methionine <=> trdrd + Peptide-L-methionine (R)-S-oxide in the cytosol_0. peptide-methionine:thioredoxin-disulfide S-oxidoreductase (EC 1.8.4.12), encoded by fig|1736241.4.peg.200 or fig|1736241.4.peg.1132.
- H2S2O3 + O-Acetyl-L-serine + trdrd => Acetate + H+ + Sulfite + L-Cysteine + trdox in the cytosol_0. O3 acetyl L serine thiosulfate 2 amino 2 carboxyethyltransferase reducing L cysteine forming (EC 2.5.1.47, 2.5.1.49), encoded by fig|1736241.4.peg.3478.
- H2O + 1-Alkyl-2-acetyl-sn-glycerol <=> Acetate + H+ + 1-Alkyl-sn-glycerol in the cytosol_0. 2-Acetyl-1-alkyl-sn-glycerol acetylhydrolase (EC 3.1.1.71), encoded by fig|1736241.4.peg.2787.
- Succinylbenzoyl-CoA => CoA + 1-4-Dihydroxy-2-naphthoate in the cytosol_0. O-Succinylbenzoyl-CoA 1,4-dihydroxy-2-naphthoate-lyase (EC 4.1.3.36), encoded by fig|1736241.4.peg.4610.
- FADH2 + Ubiquinone-8 => FAD + H+ + Ubiquinol-8 in the cytosol_0. succinate dehyrdogenase, encoded by (fig|1736241.4.peg.2886 and fig|1736241.4.peg.2885) or fig|1736241.4.peg.2883 or fig|1736241.4.peg.2884.
- ATP + Nucleoside phosphate <=> ADP + NDP in the cytosol_0. ATP:nucleoside-phosphate phosphotransferase (EC 2.7.4.4), encoded by fig|1736241.4.peg.2945 or fig|1736241.4.peg.1051.
- NADP + Thiomorpholine 3-carboxylate <=> NADPH + H+ + 3,4-Dehydrothiomorpholine-3-carboxylate in the cytosol_0. thiomorpholine-3-carboxylate:NADP+ 5,6-oxidoreductase (EC 1.5.1.25), encoded by fig|1736241.4.peg.1692.
- NAD + Thiomorpholine 3-carboxylate <=> NADH + H+ + 3,4-Dehydrothiomorpholine-3-carboxylate in the cytosol_0. thiomorpholine-3-carboxylate:NAD+ 5,6-oxidoreductase (EC 1.5.1.25), encoded by fig|1736241.4.peg.1692.
- O2 + FMNH2 + Sulfoacetate => H2O + Glyoxalate + FMN + H+ + Sulfite in the cytosol_0. FMNH2-dependent monooxygenase (sulfoacetate), encoded by fig|1736241.4.peg.3539 or fig|1736241.4.peg.1689.
- H2O + D-O-Phosphoserine => Phosphate + D-Serine in the cytosol_0. D-O-Phosphoserine phosphohydrolase (EC 3.1.3.3), encoded by fig|1736241.4.peg.530.
- Acetyl-CoA + Spermidine => CoA + H+ + N8-Acetylspermidine in the cytosol_0. Spermidine acetyltransferase (N8) (EC 2.3.1.57), encoded by fig|1736241.4.peg.1232.
- NADH + H+ + 2-C-methyl-D-erythritol2-4-cyclodiphosphate => H2O + NAD + 1-Hydroxy-2-methyl-2-butenyl 4-diphosphate in the cytosol_0. 2C methyl D erythritol 2 4 cyclodiphosphate dehydratase, encoded by fig|1736241.4.peg.1728.
- NAD + (R)-Mandelate <=> NADH + H+ + Benzoylformate in the cytosol_0. rxn02687 (EC 1.1.1.379, 1.2.1.-), encoded by fig|1736241.4.peg.3684 or fig|1736241.4.peg.3681 or fig|1736241.4.peg.3682.
- H+ + 2-Aryl-2-methylmalonate <=> CO2 + 2-Arylpropionate in the cytosol_0. 2-Aryl-2-methylmalonate carboxy-lyase (EC 4.1.1.76), encoded by fig|1736241.4.peg.3909.
- ATP + Volemulose <=> ADP + Sedoheptulose 1-phosphate in the cytosol_0. ATP sedoheptulose 1 phosphotransferase (EC 2.7.1.3), encoded by fig|1736241.4.peg.285.
- H2O + Protein glutamine <=> NH3 + Protein glutamate in the cytosol_0. Protein glutamine amidohydrolase (EC 3.5.1.44), encoded by fig|1736241.4.peg.3137 or fig|1736241.4.peg.2982.
- NAD + TTP <=> NADP + H+ + dTDP in the cytosol_0. NAD kinase (dTTP) (EC 2.7.1.23), encoded by fig|1736241.4.peg.4604.
- 24 UDP-N-acetylglucosamine + Palmitoyllipoteichoic acid (n=24), linked, unsubstituted <=> 24 UDP + Palmitoyllipoteichoic acid (n=24), linked, N-acetyl-D-glucosamine in the cytosol_0. palmitoyl-lipoteichoic acid synthesis (n=24), linked, N-acetylglucosamine substituted (EC 2.7.8.-), encoded by fig|1736241.4.peg.2691.
- H2O + gly-pro-L => Glycine + L-Proline in the cytosol_0. methionyl aminopeptidase, encoded by (fig|1736241.4.peg.3763 or fig|1736241.4.peg.19) or fig|1736241.4.peg.3734 or fig|1736241.4.peg.264 or fig|1736241.4.peg.2068.
- O2 + 2 2-Methylbutyryl-CoA <=> 2 H2O + 2 Tiglyl-CoA in the cytosol_0. (S)-2-methylbutanoyl-CoA:oxygen 2,3-oxidoreductase (EC 1.3.99.2), encoded by fig|1736241.4.peg.3538.
- ATP + CoA + fa4 => PPi + AMP + fa4coa in the cytosol_0. FACOAL150(anteiso) (EC 6.2.1.3), encoded by fig|1736241.4.peg.3736.
- 0.5 O2 + H+ + Precorrin 3A <=> Precorrin 3B in the cytosol_0. Precorrin 3A + Oxygen <=> Precorrin 3B, encoded by fig|1736241.4.peg.179.
- L-Lactate + Ubiquinone-8 => Pyruvate + Ubiquinol-8 in the cytosol_0. lactate oxidation (EC 1.1.2.3), encoded by fig|1736241.4.peg.2594.
- 24 UDP-N-acetylglucosamine + Anteisopentadecanoyllipoteichoic acid (n=24), linked, unsubstituted <=> 24 UDP + Anteisopentadecanoyllipoteichoic acid (n=24), linked, N-acetyl-D-glucosamine in the cytosol_0. anteisopentadecanoyl-lipoteichoic acid synthesis (n=24), linked, N-acetylglucosamine substituted (EC 2.7.8.-), encoded by fig|1736241.4.peg.2691.
- H2O + H+ + Biuret <=> CO2 + NH3 + Urea in the cytosol_0. Biuret amidohydrolase (EC 3.5.1.84), encoded by fig|1736241.4.peg.3809 or fig|1736241.4.peg.1010.
- D-Ribose <=> D-Ribulose in the cytosol_0. D ribose aldose ketose isomerase (EC 5.3.1.20), encoded by fig|1736241.4.peg.4270.
- ATP + H2CO3 + AIR => ADP + Phosphate + H+ + 5'-Phosphoribosyl-4-carboxy-5-aminoimidazole in the cytosol_0. NCAIR synthetase and NCAIR mutase, encoded by fig|1736241.4.peg.2171 and fig|1736241.4.peg.2170.
- O2 + FMNH2 + hexanesulfonate => H2O + FMN + H+ + Sulfite + hexanal in the cytosol_0. FMN-dependent monooxygenase (hexanesulfonate), encoded by fig|1736241.4.peg.1689 or fig|1736241.4.peg.3539.
- NADH + H+ + 14-methyl-trans-pentadec-2-enoyl-ACP => NAD + 14-methyl-pentadecanoyl-ACP in the cytosol_0. 14-methyl-trans-pentadec-2-enoyl-ACP:NAD+ oxidoreductase (A-specific) (EC 1.3.1.0), encoded by fig|1736241.4.peg.53 or fig|1736241.4.peg.4374.
- H2O + AIR <=> 0.5 O2 + Phosphate + H+ + Glycolaldehyde + Toxopyrimidine in the cytosol_0. 4-amino-5-hydroxymethyl-2-methylpyrimidine synthetase, encoded by fig|1736241.4.peg.605.
- ATP + NH3 + Undecaprenyl-diphospho-N-acetylmuramoyl-(N-acetylglucosamine)-L-alanyl-D-glutamyl-L-lysyl-D-alanyl-D-alanine => ADP + Phosphate + H+ + Undecaprenyl-diphospho-N-acetylmuramoyl-(N-acetylglucosamine)-L-alanyl-D-glutaminyl-L-lysyl-D-alanyl-D-alanine in the cytosol_0. Undecaprenyl-diphospho-N-acetylmuramoyl-(N-acetylglucosamine)- (EC 6.3.1.2), encoded by fig|1736241.4.peg.749 or fig|1736241.4.peg.2860 or fig|1736241.4.peg.655.
- Inositol 1-phosphate <=> D-glucose-6-phosphate in the cytosol_0. myo Inositol 1 phosphate synthase, encoded by fig|1736241.4.peg.491.
- D-glucose-6-phosphate <=> D-fructose-6-phosphate in the cytosol_0. D glucose 6 phosphate aldose ketose isomerase (EC 5.3.1.9), encoded by fig|1736241.4.peg.1227.
- ADP + D-fructose-6-phosphate <=> AMP + 2 H+ + D-fructose-1,6-bisphosphate in the cytosol_0. ADP:D-fructose-6-phosphate 1-phosphotransferase (EC 2.7.1.146), encoded by fig|1736241.4.peg.1076.
- ATP + D-Fructose <=> ADP + H+ + D-fructose-6-phosphate in the cytosol_0. ATP:D-fructose 6-phosphotransferase (EC 2.7.1.1, 2.7.1.4), encoded by fig|1736241.4.peg.4870.
- H2O + D-Fructose 2,6-bisphosphate <=> Phosphate + 2 H+ + D-fructose-6-phosphate in the cytosol_0. beta D fructose 2 6 bisphosphate 2 phosphohydrolase (EC 3.1.3.46), encoded by fig|1736241.4.peg.4019.
- NADH + H+ + 10-methyl-trans-undec-2-enoyl-ACP => NAD + 10-methyl-undecanoyl-ACP in the cytosol_0. 10-methyl-trans-undec-2-enoyl-ACP:NAD+ oxidoreductase (A-specific) (EC 1.3.1.0), encoded by fig|1736241.4.peg.53 or fig|1736241.4.peg.4374.
- Malonyl-acyl-carrierprotein- + 10-methyl-undecanoyl-ACP => CO2 + ACP + 12-methyl-3-oxo-tridecanoyl-ACP in the cytosol_0. 10-methyl-undecanoyl-ACP:malonyl-[acyl-carrier-protein] C-acyltransferase (decarboxylating) (EC 2.3.1.0), encoded by fig|1736241.4.peg.2655 and (fig|1736241.4.peg.2940 or fig|1736241.4.peg.1404).
- NADPH + H+ + 12-methyl-3-oxo-tridecanoyl-ACP <=> NADP + 12-methyl-3-hydroxy-tridecanoyl-ACP in the cytosol_0. 12-methyl-3-oxo-tridecanoyl-ACP:NADP+ oxidoreductase (EC 1.1.1.0), encoded by fig|1736241.4.peg.2937 or fig|1736241.4.peg.648 or fig|1736241.4.peg.2772 or fig|1736241.4.peg.2295 or fig|1736241.4.peg.3713 or fig|1736241.4.peg.3486 or fig|1736241.4.peg.1403 or fig|1736241.4.peg.681 or fig|1736241.4.peg.1814.
- NADH + H+ + 6-methyl-trans-hept-2-enoyl-ACP => NAD + 6-methyl-heptanoyl-ACP in the cytosol_0. 6-methyl-trans-hept-2-enoyl-ACP:NAD+ oxidoreductase (A-specific) (EC 1.3.1.0), encoded by fig|1736241.4.peg.4374 or fig|1736241.4.peg.53.
- Malonyl-acyl-carrierprotein- + 6-methyl-heptanoyl-ACP => CO2 + ACP + 8-methyl-3-oxo-nonanoyl-ACP in the cytosol_0. 6-methyl-heptanoyl-ACP:malonyl-[acyl-carrier-protein] C-acyltransferase (decarboxylating) (EC 2.3.1.0), encoded by fig|1736241.4.peg.2655 and (fig|1736241.4.peg.2940 or fig|1736241.4.peg.1404).
- NADPH + H+ + 8-methyl-3-oxo-nonanoyl-ACP <=> NADP + 8-methyl-3-hydroxy-nonanoyl-ACP in the cytosol_0. 8-methyl-3-oxo-nonanoyl-ACP:NADP+ oxidoreductase (EC 1.1.1.0), encoded by fig|1736241.4.peg.3486 or fig|1736241.4.peg.681 or fig|1736241.4.peg.1403 or fig|1736241.4.peg.1814 or fig|1736241.4.peg.2937 or fig|1736241.4.peg.3713 or fig|1736241.4.peg.648 or fig|1736241.4.peg.2295 or fig|1736241.4.peg.2772.
- H+ + dATP + GMP <=> GDP + dADP in the cytosol_0. guanylate kinase (GMP:dATP), encoded by fig|1736241.4.peg.2945 or fig|1736241.4.peg.1051.
- NAD + 5beta-Cholestane-3alpha,7alpha,26-triol <=> NADH + H+ + 3alpha,7alpha-Dihydroxy-5beta-cholestan-26-al in the cytosol_0. rxn03282 (EC 1.1.1.1), encoded by fig|1736241.4.peg.1600 or fig|1736241.4.peg.1401 or fig|1736241.4.peg.2766.
- => RNA transcription in the cytosol_0. RNA transcription, encoded by unknown gene and fig|1736241.4.peg.2504 and fig|1736241.4.peg.3750 and fig|1736241.4.peg.1455 and unknown gene and fig|1736241.4.peg.514 and fig|1736241.4.peg.409 and fig|1736241.4.peg.3704 and fig|1736241.4.peg.2095 and unknown gene and fig|1736241.4.peg.133 and fig|1736241.4.peg.2503 and unknown gene.
- ADP + Phosphate + 3-Hydroxypropanoyl-CoA <=> ATP + CoA + H+ + Hydracrylic acid in the cytosol_0. rxn02260 (EC 3.1.2.4, 6.2.1.-), encoded by fig|1736241.4.peg.4833.
- H2O + beta-D-Mannoside <=> D-Mannose + ROH in the cytosol_0. beta-D-mannoside mannohydrolase (EC 3.2.1.25), encoded by fig|1736241.4.peg.102.
- O2 + 4 H+ + 4 Cytochrome c2+ <=> 2 H2O + 4 Cytochrome c3+ in the cytosol_0. Ferrocytochrome-c:oxygen oxidoreductase (EC 1.7.2.1, 1.9.3.1), encoded by fig|1736241.4.peg.449 or fig|1736241.4.peg.445.
- 2 RSH + ROOH <=> H2O + Alcohol + R-S-S-R in the cytosol_0. thiol-containing-reductant:hydroperoxide oxidoreductase (EC 1.11.1.15), encoded by fig|1736241.4.peg.4864.
- Acetyl-CoA + Maltose => CoA + Acetyl-maltose in the cytosol_0. Acetyl-CoA:maltose O-acetyltransferase (EC 2.3.1.79), encoded by fig|1736241.4.peg.4793.
- H2O + Ala-Leu => L-Alanine + L-Leucine in the cytosol_0. aminopeptidase (EC 3.4.13.18), encoded by (fig|1736241.4.peg.3763 or fig|1736241.4.peg.19) or fig|1736241.4.peg.3734 or fig|1736241.4.peg.264 or fig|1736241.4.peg.2068.
- H2O + 3',5'-Cyclic nucleotide <=> Nucleoside 5'-phosphate in the cytosol_0. 3',5'-Cyclic-nucleotide 5'-nucleotidohydrolase (EC 3.1.4.17), encoded by fig|1736241.4.peg.3622 or fig|1736241.4.peg.1795.
- NAD + Secondary alcohol <=> NADH + H+ + Ketone in the cytosol_0. Secondary_alcohol:NAD+ oxidoreductase (EC 1.1.1.1), encoded by fig|1736241.4.peg.1600 or fig|1736241.4.peg.1401 or fig|1736241.4.peg.2766.
- ATP + CoA + fa12 => PPi + AMP + fa12coa in the cytosol_0. FACOAL170(anteiso) (EC 6.2.1.3), encoded by fig|1736241.4.peg.3736.
- O2 + 2-Octaprenyl-6-methoxyphenol => H2O + 2-Octaprenyl-6-methoxy-1,4-benzoquinone in the cytosol_0. 2-octaprenyl-6-methoxyphenol hydroxylase, encoded by fig|1736241.4.peg.2603 or fig|1736241.4.peg.4671.
- => Protein biosynthesis in the cytosol_0. Protein biosynthesis, encoded by fig|1736241.4.peg.922 and fig|1736241.4.peg.3903 and fig|1736241.4.peg.2505 and fig|1736241.4.peg.1960 and fig|1736241.4.peg.1373 and (fig|1736241.4.peg.2485 or fig|1736241.4.peg.1433) and fig|1736241.4.peg.1468 and fig|1736241.4.peg.1474 and fig|1736241.4.peg.2502 and fig|1736241.4.peg.1454 and fig|1736241.4.peg.1467 and fig|1736241.4.peg.2213 and fig|1736241.4.peg.2978 and fig|1736241.4.peg.397 and fig|1736241.4.peg.2845 and fig|1736241.4.peg.1458 and fig|1736241.4.peg.413 and fig|1736241.4.peg.2130 and fig|1736241.4.peg.2512 and unknown gene and fig|1736241.4.peg.1475 and fig|1736241.4.peg.4428 and fig|1736241.4.peg.3226 and fig|1736241.4.peg.2705 and fig|1736241.4.peg.4463 and fig|1736241.4.peg.1481 and fig|1736241.4.peg.1457 and fig|1736241.4.peg.1476 and fig|1736241.4.peg.2706 and (fig|1736241.4.peg.158 or fig|1736241.4.peg.2338 or fig|1736241.4.peg.3808) and fig|1736241.4.peg.134 and fig|1736241.4.peg.4471 and fig|1736241.4.peg.1480 and fig|1736241.4.peg.4424 and fig|1736241.4.peg.2506 and fig|1736241.4.peg.3905 and fig|1736241.4.peg.2841 and unknown gene and fig|1736241.4.peg.1465 and fig|1736241.4.peg.137 and fig|1736241.4.peg.1466 and fig|1736241.4.peg.3930 and fig|1736241.4.peg.1472 and fig|1736241.4.peg.1471 and fig|1736241.4.peg.3554 and fig|1736241.4.peg.2501 and fig|1736241.4.peg.2129 and fig|1736241.4.peg.1463 and fig|1736241.4.peg.1477 and fig|1736241.4.peg.587 and fig|1736241.4.peg.396 and fig|1736241.4.peg.3972 and fig|1736241.4.peg.1479 and fig|1736241.4.peg.1461 and fig|1736241.4.peg.1469 and fig|1736241.4.peg.1714 and fig|1736241.4.peg.2826 and fig|1736241.4.peg.1462 and (fig|1736241.4.peg.3356 or fig|1736241.4.peg.3349 or fig|1736241.4.peg.3147 or fig|1736241.4.peg.4425) and fig|1736241.4.peg.2684 and fig|1736241.4.peg.1464 and fig|1736241.4.peg.2099 and fig|1736241.4.peg.4455 and fig|1736241.4.peg.2048 and fig|1736241.4.peg.3302 and fig|1736241.4.peg.2846 and fig|1736241.4.peg.1478 and fig|1736241.4.peg.1470 and unknown gene and fig|1736241.4.peg.2844 and fig|1736241.4.peg.394 and fig|1736241.4.peg.1164 and fig|1736241.4.peg.2324 and fig|1736241.4.peg.3944 and fig|1736241.4.peg.1473 and fig|1736241.4.peg.4508 and fig|1736241.4.peg.3225.
- ATP + Anthranilate <=> PPi + H+ + N-Adenylylanthranilate in the cytosol_0. ATP:anthranilate N-adenylyltransferase (EC 2.7.7.55), encoded by fig|1736241.4.peg.1502.
- H2O + 2-Acyl-sn-glycero-3-phosphoglycerol tetradec-7-enoyl => H+ + Glycerophosphoglycerol + tetradecenoate in the cytosol_0. Lysophospholipase L2 (2-acylglycerophosphoglycerol, n-C14:1) (EC 3.1.1.5), encoded by fig|1736241.4.peg.2200.
- H2O + Adenosine 3-5-bisphosphate => Phosphate + AMP in the cytosol_0. Adenosine 3 5 bisphosphate 3 phosphohydrolase (EC 3.1.3.7), encoded by fig|1736241.4.peg.2005.
- O2 + FMNH2 + butanesulfonate => H2O + FMN + H+ + Sulfite + Butanal in the cytosol_0. FMNH2-dependent monooxygenase (butanesulfonate) (EC 1.14.14.5), encoded by fig|1736241.4.peg.3539 or fig|1736241.4.peg.1689.
- UDP-glucosamine <=> UDP-galactosamine in the cytosol_0. UDPglucosamine 4-epimerase (EC 5.1.3.16), encoded by fig|1736241.4.peg.3283 or fig|1736241.4.peg.2692 or fig|1736241.4.peg.466 or fig|1736241.4.peg.3278.
- H2O + 1,3-Bisphospho-D-glycerate => Phosphate + H+ + 3-Phosphoglycerate in the cytosol_0. 3-Phospho-D-glyceroyl phosphate phosphohydrolase (EC 3.6.1.7), encoded by fig|1736241.4.peg.2988.
- ALCTT <=> 2-Oxo-3-hydroxyisovalerate in the cytosol_0. 2-Acetolactate methylmutase (EC 5.4.99.3), encoded by fig|1736241.4.peg.1438.
- ATP + Phycite <=> ADP + D-Erythritol 4-phosphate in the cytosol_0. ATP:erythritol 4-phosphotransferase (EC 2.7.1.27), encoded by fig|1736241.4.peg.982.
- hexadecanoyl-acp + Malonyl-acyl-carrierprotein- => CO2 + ACP + 3-Oxooctodecanoyl-ACP in the cytosol_0. 3-Oxooctodecanoyl-ACP:malonyl-[acyl-carrier-protein] C-acyltransferase (decarboxylating) (EC 2.3.1.0), encoded by (fig|1736241.4.peg.1404 or fig|1736241.4.peg.2940) and fig|1736241.4.peg.2655.
- NADPH + H+ + 3-Oxooctodecanoyl-ACP <=> NADP + 3-Hydroxyoctodecanoyl-ACP in the cytosol_0. 3-Hydroxyoctodecanoyl-ACP:NADP+ oxidoreductase (EC 1.1.1.0), encoded by fig|1736241.4.peg.681 or fig|1736241.4.peg.1403 or fig|1736241.4.peg.1814 or fig|1736241.4.peg.3486 or fig|1736241.4.peg.3713 or fig|1736241.4.peg.648 or fig|1736241.4.peg.2295 or fig|1736241.4.peg.2772 or fig|1736241.4.peg.2937.
- 24 UDP-N-acetylglucosamine + Isopentadecanoyllipoteichoic acid (n=24), linked, unsubstituted <=> 24 UDP + Isopentadecanoyllipoteichoic acid (n=24), linked, N-acetyl-D-glucosamine in the cytosol_0. isopentadecanoyl-lipoteichoic acid synthesis (n=24), linked, N-acetylglucosamine substituted (EC 2.7.8.-), encoded by fig|1736241.4.peg.2691.
- H2O + 5-Hydroxyisourate => CO2 + H+ + (R)-Allantoin in the cytosol_0. rxn04132, encoded by unknown gene.
- ATP + Viomycin <=> ADP + H+ + O-Phosphoviomycin in the cytosol_0. ATP:viomycin O-phosphotransferase (EC 2.7.1.103), encoded by fig|1736241.4.peg.2669.
- H2O + Se-Adenosylselenohomocysteine <=> Adenosine + Selenohomocysteine in the cytosol_0. Se-Adenosylselenohomocysteine hydrolase (EC 3.3.1.1), encoded by fig|1736241.4.peg.2146 or fig|1736241.4.peg.1640 or fig|1736241.4.peg.4476.
- H2O + 2-Acyl-sn-glycero-3-phosphoethanolamine tetradec-7-enoyl => H+ + Glycerophosphoethanolamine + tetradecenoate in the cytosol_0. Lysophospholipase L2 (2-acylglycerophosphoethanolamine, n-C14:1) (EC 3.1.1.5), encoded by fig|1736241.4.peg.2200.
- NAD + Diphthamide <=> H+ + Nicotinamide + EF-2 N-(ADP-D-ribosyl)diphthamide in the cytosol_0. NAD+:peptide-diphthamide N-(ADP-D-ribosyl)transferase (EC 2.4.2.36), encoded by fig|1736241.4.peg.4858.
- H2O2 + Methanol <=> 2 H2O + Formaldehyde in the cytosol_0. methanol hydrogen peroxide oxidoreductase (EC 1.11.1.21, 1.11.1.6, 1.11.1.7), encoded by (fig|1736241.4.peg.3324 or fig|1736241.4.peg.2673 or fig|1736241.4.peg.9 or fig|1736241.4.peg.350 or fig|1736241.4.peg.4065) or (fig|1736241.4.peg.350 or fig|1736241.4.peg.85).
- NAD + Formaldehyde + Mycothiol <=> NADH + H+ + S-Formylmycothiol in the cytosol_0. formaldehyde:NAD+ oxidoreductase (mycothiol-formylating) (EC 1.2.1.-, 1.2.1.66), encoded by fig|1736241.4.peg.3682 or fig|1736241.4.peg.3681 or fig|1736241.4.peg.3684.
- 2-Dehydropantoate <=> Formaldehyde + 3-Methyl-2-oxobutanoate in the cytosol_0. 2 dehydropantoate formaldehyde lyase 3 methyl 2 oxobutanoate forming (EC 2.1.2.11, 4.1.2.12), encoded by fig|1736241.4.peg.300.
- 24 UDP-N-acetylglucosamine + Isoheptadecanoyllipoteichoic acid (n=24), linked, unsubstituted <=> 24 UDP + Isoheptadecanoyllipoteichoic acid (n=24), linked, N-acetyl-D-glucosamine in the cytosol_0. isoheptadecanoyl-lipoteichoic acid synthesis (n=24), linked, N-acetylglucosamine substituted (EC 2.7.8.-), encoded by fig|1736241.4.peg.2691.
- ATP + CoA + fa1 => PPi + AMP + fa1coa in the cytosol_0. FACOAL140(ISO) (EC 6.2.1.3), encoded by fig|1736241.4.peg.3736.
- H2O + L-Arginyl-protein <=> NH3 + Protein L-citrulline in the cytosol_0. Protein arginine iminohydrolase (EC 3.5.3.15), encoded by fig|1736241.4.peg.615.
- 2 DMAPP + Aspulvinone E <=> 2 PPi + 2 H+ + Aspulvinone H in the cytosol_0. Dimethylallyl-diphosphate:aspulvinone-E dimethylallyltransferase (EC 2.5.1.35), encoded by fig|1736241.4.peg.1856.
- H+ + Benzylpenicilloic acid <=> H2O + Penicillin G in the cytosol_0. rxn11599 (EC 3.5.2.6), encoded by fig|1736241.4.peg.581.
- H+ + Malonate => CO2 + Acetate in the cytosol_0. malonate carboxy lyase biotin independentbiotin dependent (EC 4.1.1.88, 4.1.1.89), encoded by fig|1736241.4.peg.3111 and (fig|1736241.4.peg.3112 or fig|1736241.4.peg.4416) and fig|1736241.4.peg.3107 and fig|1736241.4.peg.3108 and fig|1736241.4.peg.3110 and fig|1736241.4.peg.3113 and fig|1736241.4.peg.3109.
- O2 + FMNH2 + ethanesulfonate => H2O + FMN + H+ + Acetaldehyde + Sulfite in the cytosol_0. FMNH2-dependent monooxygenase (ethanesulfonate), encoded by fig|1736241.4.peg.3539 or fig|1736241.4.peg.1689.
- NADH + H+ + 4-methyl-trans-pent-2-enoyl-ACP => NAD + 4-methyl-pentanoyl-ACP in the cytosol_0. 4-methyl-trans-pent-2-enoyl-ACP:NAD+ oxidoreductase (A-specific) (EC 1.3.1.0), encoded by fig|1736241.4.peg.4374 or fig|1736241.4.peg.53.
- Malonyl-acyl-carrierprotein- + 4-methyl-pentanoyl-ACP => CO2 + ACP + 6-methyl-3-oxo-heptanoyl-ACP in the cytosol_0. 4-methyl-pentanoyl-ACP:malonyl-[acyl-carrier-protein] C-acyltransferase (decarboxylating) (EC 2.3.1.0), encoded by fig|1736241.4.peg.2655 and (fig|1736241.4.peg.2940 or fig|1736241.4.peg.1404).
- NADPH + H+ + 6-methyl-3-oxo-heptanoyl-ACP <=> NADP + 6-methyl-3-hydroxy-heptanoyl-ACP in the cytosol_0. 6-methyl-3-oxo-heptanoyl-ACP:NADP+ oxidoreductase (EC 1.1.1.0), encoded by fig|1736241.4.peg.3713 or fig|1736241.4.peg.2295 or fig|1736241.4.peg.2772 or fig|1736241.4.peg.648 or fig|1736241.4.peg.2937 or fig|1736241.4.peg.1814 or fig|1736241.4.peg.681 or fig|1736241.4.peg.1403 or fig|1736241.4.peg.3486.
- NADH + H+ + 12-methyl-trans-tridec-2-enoyl-ACP => NAD + 12-methyl-tridecanoyl-ACP in the cytosol_0. 12-methyl-trans-tridec-2-enoyl-ACP:NAD+ oxidoreductase (A-specific) (EC 1.3.1.0), encoded by fig|1736241.4.peg.53 or fig|1736241.4.peg.4374.
- Malonyl-acyl-carrierprotein- + 12-methyl-tridecanoyl-ACP => CO2 + ACP + 14-methyl-3-oxo-pentadecanoyl-ACP in the cytosol_0. 12-methyl-tridecanoyl-ACP:malonyl-[acyl-carrier-protein] C-acyltransferase (decarboxylating) (EC 2.3.1.0), encoded by fig|1736241.4.peg.2655 and (fig|1736241.4.peg.1404 or fig|1736241.4.peg.2940).
- NADPH + H+ + 14-methyl-3-oxo-pentadecanoyl-ACP <=> NADP + 14-methyl-3-hydroxy-pentadecanoyl-ACP in the cytosol_0. 14-methyl-3-oxo-pentadecanoyl-ACP:NADP+ oxidoreductase (EC 1.1.1.0), encoded by fig|1736241.4.peg.3486 or fig|1736241.4.peg.1814 or fig|1736241.4.peg.681 or fig|1736241.4.peg.1403 or fig|1736241.4.peg.2937 or fig|1736241.4.peg.3713 or fig|1736241.4.peg.2772 or fig|1736241.4.peg.2295 or fig|1736241.4.peg.648.
- Protein serine <=> [Protein]-D-serine in the cytosol_0. [Protein]-L-serine epimerase (EC 5.1.1.16), encoded by fig|1736241.4.peg.3902.
- 4a-Hydroxytetrahydrobiopterin <=> H2O + Dihydrobiopterin in the cytosol_0. 4a-hydroxytetrahydrobiopterin hydro-lyase (EC 4.2.1.96), encoded by fig|1736241.4.peg.4585.
- ATP + CoA + fa11 => PPi + AMP + fa11coa in the cytosol_0. FACOAL170(ISO) (EC 6.2.1.3), encoded by fig|1736241.4.peg.3736.
- ATP + DPG <=> ADP + Phosphate + H+ + cDPG in the cytosol_0. cyclic 2,3-diphosphoglycerate synthase (EC 4.6.1.-), encoded by fig|1736241.4.peg.793.
- H2O + H+ + L-2-Lysophosphatidylethanolamine => Glycerophosphoethanolamine + ocdca in the cytosol_0. Lysophospholipase L1 (2-acylglycerophosphoethanolamine, n-C18:0) (periplasm) (EC 3.1.1.5), encoded by fig|1736241.4.peg.2200.
- Acetyl-CoA + Chloramphenicol <=> CoA + Chloramphenicol 3-acetate in the cytosol_0. Acetyl-CoA:chloramphenicol O3-acetyltransferase (EC 2.3.1.28), encoded by fig|1736241.4.peg.3204 or fig|1736241.4.peg.4006 or fig|1736241.4.peg.4007.
- H2O + S-Methyl-3-phospho-1-thio-D-glycerate <=> Phosphate + H+ + S-Methyl-1-thio-D-glycerate in the cytosol_0. S-Methyl-3-phospho-1-thio-D-glycerate phosphohydrolase (EC 3.1.3.14), encoded by fig|1736241.4.peg.209.
- 3-Lysolecithin <=> 2-Lysolecithin in the cytosol_0. Lysolecithin 2,3-acylmutase (EC 5.4.1.1), encoded by fig|1736241.4.peg.720.
- 24 UDP-N-acetylglucosamine + Stearoyllipoteichoic acid (n=24), linked, unsubstituted <=> 24 UDP + Stearoyllipoteichoic acid (n=24), linked, N-acetyl-D-glucosamine in the cytosol_0. stearoyl-lipoteichoic acid synthesis (n=24), linked, N-acetylglucosamine substituted (EC 2.7.8.-), encoded by fig|1736241.4.peg.2691.
- ATP + CoA + fa3 => PPi + AMP + fa3coa in the cytosol_0. FACOAL150(ISO) (EC 6.2.1.3), encoded by fig|1736241.4.peg.3736.
- NAD + Dihydrolipoamide <=> NADH + H+ + Lipoamide in the cytosol_0. Dihydrolipoamide:NAD+ oxidoreductase (EC 1.8.1.4), encoded by fig|1736241.4.peg.2961 or fig|1736241.4.peg.1517 or fig|1736241.4.peg.784.
- UDP-galactose + D-Galactosyl-1,4-beta-D-glucosyl-R <=> UDP + D-Galactosyl-1,3-beta-D-galactosyl-1,4-beta-D-glucosyl-R in the cytosol_0. UDPgalactose D galactosyl 1 4 beta D glucosyl R beta 1 3 galactosyltransferase (EC 2.4.1.179), encoded by fig|1736241.4.peg.431.
- 24 UDP-N-acetylglucosamine + Isohexadecanoyllipoteichoic acid (n=24), linked, unsubstituted <=> 24 UDP + Isohexadecanoyllipoteichoic acid (n=24), linked, N-acetyl-D-glucosamine in the cytosol_0. isohexadecanoyl-lipoteichoic acid synthesis (n=24), linked, N-acetylglucosamine substituted (EC 2.7.8.-), encoded by fig|1736241.4.peg.2691.
- H2O + 2-tetradec-7-enoyl-sn-glycerol 3-phosphate => 2 H+ + Glycerol-3-phosphate + tetradecenoate in the cytosol_0. Lysophospholipase L2 (2-acylglycerophosphotidate, n-C14:1) (EC 3.1.1.5), encoded by fig|1736241.4.peg.2200.
- H2O + NAD + Formylmethanofuran => NADH + CO2 + Methanofuran in the cytosol_0. Formylmethanofuran:(NAD) oxidoreductase (EC 1.2.99.5), encoded by fig|1736241.4.peg.4408 and fig|1736241.4.peg.4406 and fig|1736241.4.peg.4409 and unknown gene.
- O2 + FMNH2 + Isethionate => H2O + FMN + H+ + Sulfite + Glycolaldehyde in the cytosol_0. FMNH2-dependent monooxygenase (EC 1.14.14.5), encoded by fig|1736241.4.peg.1689 or fig|1736241.4.peg.3539.
- H+ + Tartrate => CO2 + Glycerate in the cytosol_0. R tartrate carboxy lyase D glycerate forming (EC 4.1.1.73), encoded by fig|1736241.4.peg.1105 and fig|1736241.4.peg.1105.
- NADH + H+ + 8-methyl-trans-non-2-enoyl-ACP => NAD + 8-methyl-nonanoyl-ACP in the cytosol_0. 8-methyl-trans-non-2-enoyl-ACP:NAD+ oxidoreductase (A-specific) (EC 1.3.1.0), encoded by fig|1736241.4.peg.53 or fig|1736241.4.peg.4374.
- Malonyl-acyl-carrierprotein- + 8-methyl-nonanoyl-ACP => CO2 + ACP + 10-methyl-3-oxo-undecanoyl-ACP in the cytosol_0. 8-methyl-nonanoyl-ACP:malonyl-[acyl-carrier-protein] C-acyltransferase (decarboxylating) (EC 2.3.1.0), encoded by (fig|1736241.4.peg.2940 or fig|1736241.4.peg.1404) and fig|1736241.4.peg.2655.
- NADPH + H+ + 10-methyl-3-oxo-undecanoyl-ACP <=> NADP + 10-methyl-3-hydroxy-undecanoyl-ACP in the cytosol_0. 10-methyl-3-oxo-undecanoyl-ACP:NADP+ oxidoreductase (EC 1.1.1.0), encoded by fig|1736241.4.peg.648 or fig|1736241.4.peg.2295 or fig|1736241.4.peg.2772 or fig|1736241.4.peg.3713 or fig|1736241.4.peg.2937 or fig|1736241.4.peg.1403 or fig|1736241.4.peg.681 or fig|1736241.4.peg.1814 or fig|1736241.4.peg.3486.
- ATP + NH3 + Undecaprenyl-diphospho-N-acetylmuramoyl--N-acetylglucosamine-L-ala-D-glu-meso-2-6-diaminopimeloyl-D-ala-D-ala => ADP + Phosphate + H+ + Undecaprenyl-diphospho-N-acetylmuramoyl-(N-acetylglucosamine)-L-alanyl-D-glutaminyl-meso-2,6-diaminopimeloyl-D-alanyl-D-alanine in the cytosol_0. Undecaprenyl-diphospho-N-acetylmuramoyl-(N-acetylglucosamine)- (EC 6.3.1.2), encoded by fig|1736241.4.peg.655 or fig|1736241.4.peg.2860 or fig|1736241.4.peg.749.
- AMP + Triphosphate <=> ADP + PPi in the cytosol_0. adenylate kinase (Inorganic triphosphate), encoded by fig|1736241.4.peg.1459.
- Pyrroloquinoline-quinone + Methanol => Formaldehyde + PQQH2 in the cytosol_0. rxn00847 (EC 1.1.99.8), encoded by fig|1736241.4.peg.399 or fig|1736241.4.peg.3354 or fig|1736241.4.peg.4579 or fig|1736241.4.peg.4580 or fig|1736241.4.peg.2868.
- H2O + 5-Hydroxyisourate => CO2 + H+ + Allantoin in the cytosol_0. rxn04133, encoded by unknown gene.
- H2O + Acetamide => NH3 + Acetate in the cytosol_0. Acetamide amidohydrolase (EC 3.5.1.4), encoded by fig|1736241.4.peg.3207.
- H2O + Cyanoglycoside <=> D-Glucose + Cyanohydrin in the cytosol_0. Cyanoglycoside glucohydrolase (EC 3.2.1.21), encoded by fig|1736241.4.peg.102.
- D-Glucose <=> D-Fructose in the cytosol_0. D glucose aldose ketose isomerase (EC 5.3.1.5), encoded by fig|1736241.4.peg.1227.
- 24 UDP-N-acetylglucosamine + Myristoyllipoteichoic acid (n=24), linked, unsubstituted <=> 24 UDP + Myristoyllipoteichoic acid (n=24), linked, N-acetyl-D-glucosamine in the cytosol_0. myristoyl-lipoteichoic acid synthesis (n=24), linked, N-acetylglucosamine substituted (EC 2.7.8.-), encoded by fig|1736241.4.peg.2691.
- NADP + Protein dithiol <=> NADPH + H+ + Protein disulfide in the cytosol_0. protein dithiol NADP oxidoreductase (EC 1.8.1.8), encoded by fig|1736241.4.peg.1128 or fig|1736241.4.peg.3445.
- H2O + Cystathionine => NH3 + Pyruvate + Homocysteine in the cytosol_0. Cystathionine L-homocysteine-lyase (deaminating) (EC 4.4.1.8), encoded by fig|1736241.4.peg.4647.
- NADP + H+ + Reducedferredoxin <=> NADPH + Oxidizedferredoxin in the cytosol_0. Ferredoxin:NADP+ oxidoreductase (EC 1.18.1.2), encoded by fig|1736241.4.peg.3924 or fig|1736241.4.peg.949.
- NADH + H+ + trans-Octodec-2-enoyl-ACP => NAD + Octodecanoyl-ACP in the cytosol_0. trans-Octodec-2-enoyl-ACP:NAD+ oxidoreductase (A-specific) (EC 1.3.1.0), encoded by fig|1736241.4.peg.53 or fig|1736241.4.peg.4374.
- O2 + 2 Isobutyryl-CoA => 2 H2O + 2 Methacrylyl-CoA in the cytosol_0. 2-Methylpropanoyl-CoA:oxygen 2,3-oxidoreductase (EC 1.3.99.2), encoded by fig|1736241.4.peg.3538.
- H2O + Valeramide <=> NH3 + Valerate in the cytosol_0. Pentanamide amidohydrolase (EC 3.5.1.50), encoded by fig|1736241.4.peg.744.
- S-Alkyl-L-cysteine S-oxide <=> Dehydroalanine + Alkyl sulfenate in the cytosol_0. S-Alkyl-L-cysteine S-oxide alkyl-sulfenate-lyase (EC 4.4.1.4), encoded by fig|1736241.4.peg.4647.
- 24 UDP-N-acetylglucosamine + Isotetradecanoyllipoteichoic acid (n=24), linked, unsubstituted <=> 24 UDP + Isotetradecanoyllipoteichoic acid (n=24), linked, N-acetyl-D-glucosamine in the cytosol_0. isotetradecanoyl-lipoteichoic acid synthesis (n=24), linked, N-acetylglucosamine substituted (EC 2.7.8.-), encoded by fig|1736241.4.peg.2691.
- H2O + 3-Hydroxyisobutyryl-CoA <=> CoA + 2 H+ + 3-Hydroxyisobutyrate in the cytosol_0. 3-Hydroxy-2-methylpropanoyl-CoA hydrolase (EC 3.1.2.4), encoded by fig|1736241.4.peg.4833.
- NAD + 3-Hydroxyisobutyrate <=> NADH + H+ + 3-Oxo-2-methylpropanoate in the cytosol_0. 3-Hydroxy-2-methylpropanoate:NAD+ oxidoreductase (EC 1.1.1.31), encoded by fig|1736241.4.peg.4814.
- NAD + 4-(Phosphonooxy)-threonine <=> NADH + CO2 + 3-Amino-2-oxopropyl phosphate in the cytosol_0. 4-(phosphonooxy)threonine:NAD oxidoreductase (EC 1.1.1.262), encoded by fig|1736241.4.peg.3730.
- all-trans-Hexaprenyl diphosphate + Isopentenyldiphosphate => H+ + all-trans-Heptaprenyl diphosphate + PPi in the cytosol_0. trans-hexaprenyltranstransferase (EC 2.5.1.-, 2.5.1.30), encoded by unknown gene.
- heptosyl-heptosyl-kdo2-lipidA + ATP => phospho-heptosyl-heptosyl-kdo2-lipidA + ADP + 4 H+ in the cytosol_0. LPS heptose kinase I (LPS core synthesis), encoded by unknown gene.
- phospho-heptosyl-heptosyl-kdo2-lipidA + ADP-L-glycero-D-manno-heptose => heptosyl-phospho-heptosyl-heptosyl-kdo2-lipidA + ADP in the cytosol_0. heptosyltransferase III (LPS core synthesis), encoded by unknown gene.
- ATP + heptosyl-phospho-heptosyl-heptosyl-kdo2-lipidA => H+ + ADP + phospho-heptosyl-phospho-heptosyl-heptosyl-kdo2-lipidA in the cytosol_0. LPS heptose kinase II (LPS core synthesis), encoded by unknown gene.
- phospho-heptosyl-phospho-heptosyl-heptosyl-kdo2-lipidA + CMP-KDO => H+ + CMP + kdo-phospho-heptosyl-phospho-heptosyl-heptosyl-kdo2-lipidA in the cytosol_0. 3-deoxy-D-manno-octulosonic acid transferase III (LPS core biosynthesis), encoded by unknown gene.
- 4 H+ + kdo-phospho-heptosyl-phospho-heptosyl-heptosyl-kdo2-lipidA + dTDP-rhamnose => dTDP + inner core oligosaccharide lipid A in the cytosol_0. rhamnosyltransferase I (LPS core biosynthesis), encoded by unknown gene.
- inner core oligosaccharide lipid A + UDP-glucose => glucosyl-inner core oligosaccharide lipid A + 4 H+ + UDP in the cytosol_0. glucosyltransferase I (LPS core synthesis), encoded by unknown gene.
- glucosyl-inner core oligosaccharide lipid A + UDP-glucose => UDP + galactosyl-glucosyl-inner core oligosaccharide lipid A in the cytosol_0. galactosyltransferase I (LPS core synthesis), encoded by unknown gene.
- galactosyl-glucosyl-inner core oligosaccharide lipid A + UDP-glucose => glucosyl-galactosyl-glucosyl-inner core oligosaccharide lipid A + UDP in the cytosol_0. glucosyltransferase II (LPS core synthesis), encoded by unknown gene.
- glucosyl-galactosyl-glucosyl-inner core oligosaccharide lipid A + UDP-glucose => glucosyl-glucosyl-galactosyl-glucosyl-inner core oligosaccharide lipid A + UDP in the cytosol_0. glucosyltransferase III (LPS core synthesis), encoded by unknown gene.
- ADP-L-glycero-D-manno-heptose + glucosyl-glucosyl-galactosyl-glucosyl-inner core oligosaccharide lipid A => core oligosaccharide lipid A + ADP in the cytosol_0. heptosyltransferase IV (LPS core synthesis), encoded by unknown gene.
- Malonyl-CoA + Anthranilate <=> CoA + N-Malonylanthranilate in the cytosol_0. Malonyl-CoA:anthranilate N-malonyltransferase (EC 2.3.1.113), encoded by fig|1736241.4.peg.3984.
- ATP + H2CO3 + Holo-[carboxylase] <=> ADP + Phosphate + H+ + Carboxybiotin-carboxyl-carrier protein in the cytosol_0. biotin-carboxyl-carrier-protein:carbon-dioxide ligase (ADP-forming) (EC 6.3.4.14), encoded by unknown gene and fig|1736241.4.peg.2564 and unknown gene and fig|1736241.4.peg.2563.
- Acetyl-CoA + Carboxybiotin-carboxyl-carrier protein => Malonyl-CoA + Holo-[carboxylase] in the cytosol_0. Acetyl-CoA:carbon-dioxide ligase (ADP-forming) (EC 6.4.1.2), encoded by fig|1736241.4.peg.1360 and fig|1736241.4.peg.73.
- ADPglucose + glycogen(n-1) <=> ADP + Glycogen in the cytosol_0. glycogen synthase (ADPGlc) (EC 2.4.1.21), encoded by fig|1736241.4.peg.4819.
- Phosphate + Glycogen <=> Glucose-1-phosphate + glycogen(n-1) in the cytosol_0. 1 4 alpha glucan branching enzyme, encoded by fig|1736241.4.peg.4817.